De Novo Triacylglycerol Biosynthesis TG(18:3(9Z,12Z,15Z)/16:1(9Z)/22:6(4Z,7Z,10Z,13Z,16Z,19Z)) (SMP0157889)

Organism: Bos taurus
Category: Metabolite Pathway / Metabolic
Propagated by homology from SMP0025674

Summary
A triglyceride (TG, triacylglycerol, TAG, or triacylglyceride) is an ester derived from glycerol and three fatty acids. Triglycerides are the main constituents of body fat in humans and other animals, as well as vegetable fat. They are also present in the blood to enable the bidirectional transference of adipose fat and blood glucose from the liver, and are a major component of human skin oils. (Wikipedia) De novo biosynthesis of triglycerides is also known as the phosphatidic acid pathway, and it is mainly associated with the liver and adipose tissue. All membrane-localized enzymes are coloured dark green in the image. First, dihydroxyacetone phosphate (or glycerone phosphate) from glycolysis is used by the cytosolic enzyme glycerol-3-phosphate dehydrogenase [NAD(+)] to synthesize sn-glycerol 3-phosphate. Second, the mitochondrial outer membrane enzyme glycerol-3-phosphate acyltransferase esterifies an acyl-group to the sn-1 position of sn-glycerol 3-phosphate to form 1-acyl-sn-glycerol 3-phosphate (lysophosphatidic acid or LPA). The next three steps are localized to the endoplasmic reticulum membrane. The enzyme 1-acyl-sn-glycerol-3-phosphate acyltransferase converts LPA into phosphatidic acid (1,2-diacyl-sn-glycerol 3-phosphate) by esterifying an acyl-group to the sn-2 position of the glycerol backbone. Next, magnesium-dependent phosphatidate phosphatase catalyzes the conversion of phosphatidic acid into diacylglycerol. Last, the enzyme diacylglycerol O-acyltransferase synthesizes triacylglycerol from diacylglycerol and a fatty acyl-CoA.

Reactions among these elements
1. Dihydroxyacetone phosphate + NADH => Glycerol 3-phosphate + NAD; catalysed by Glycerol-3-phosphate dehydrogenase [NAD(+)], cytoplasmic (GPD1)
2. α-Linolenoyl-CoA + Glycerol 3-phosphate => Coenzyme A + LysoPA(18:3(9Z,12Z,15Z)/0:0); catalysed by Glycerol-3-phosphate acyltransferase (GNPAT)
3. LysoPA(18:3(9Z,12Z,15Z)/0:0) + Palmitoleyl-CoA => Coenzyme A + PA(18:3(9Z,12Z,15Z)/16:1(9Z)); catalysed by 1-Acyl-sn-glycerol-3-phosphate acyltransferase
4. PA(18:3(9Z,12Z,15Z)/16:1(9Z)) + Water => DG(18:3(9Z,12Z,15Z)/16:1(9Z)/0:0) + Phosphate; catalysed by Phosphatidate phosphatase
5. DG(18:3(9Z,12Z,15Z)/16:1(9Z)/0:0) + Docosahexaenoyl-CoA => TG(18:3(9Z,12Z,15Z)/16:1(9Z)/22:6(4Z,7Z,10Z,13Z,16Z,19Z)) + Coenzyme A; catalysed by Diacylglycerol O-acyltransferase

Proteins
Glycerol-3-phosphate dehydrogenase [NAD(+)], cytoplasmic (GPD1, Q5EA88)

Metabolites
Coenzyme A; DG(18:3(9Z,12Z,15Z)/16:1(9Z)/0:0); Dihydroxyacetone phosphate; Docosahexaenoyl-CoA; Glycerol 3-phosphate; Hydrogen Ion; LysoPA(18:3(9Z,12Z,15Z)/0:0); NAD; NADH; PA(18:3(9Z,12Z,15Z)/16:1(9Z)); Palmitoleyl-CoA; Phosphate; TG(18:3(9Z,12Z,15Z)/16:1(9Z)/22:6(4Z,7Z,10Z,13Z,16Z,19Z)); Water; α-Linolenoyl-CoA

References
PMID 16305752, PMID 16276094, PMID 11860120, PMID 19393038, PMID 11827942, PMID 12077321